Gut microbiome atlas model msp_0212: Fatty Acid Degradation
Organism: Dialister invisus (metagenomic species pangenome msp_0212)
10 reactions.
The model file names no subsystems; reactions are grouped by the subsystem or pathway that their identifiers have in BiGG, VMH, KEGG or MetaCyc, so a group may be only a fragment of its pathway.

1. Palmitoyl-CoA:oxygen 2-oxidoreductase (rxn00946), EC 1.3.3.6, 1.3.99.3, 1.3.99.13, 1.3.99.-
   FADH2 + (2E)-Hexadecenoyl-CoA -> FAD + Palmitoyl-CoA  (cytosol)

2. (S)-3-Hydroxybutanoyl-CoA hydro-lyase (rxn02167), EC 4.2.1.17
   (S)-3-Hydroxybutyryl-CoA <-> H2O + Crotonyl-CoA  (cytosol)

3. Butanoyl-CoA:oxygen 2-oxidoreductase (rxn00872), EC 1.3.3.6, 1.3.99.2, 1.3.99.3, 1.3.99.-
   Crotonyl-CoA + FADH2 -> FAD + Butyryl-CoA  (cytosol)

4. Octanoyl-CoA:oxygen 2-oxidoreductase (rxn02679), EC 1.3.3.6, 1.3.99.3, 1.3.99.13, 1.3.99.-
   FADH2 + (2E)-Octenoyl-CoA -> FAD + Octanoyl-CoA  (cytosol)

5. Lauroyl-CoA:(acceptor) 2,3-oxidoreductase (rxn02720), EC 1.3.3.6, 1.3.99.3, 1.3.99.13, 1.3.99.-
   FADH2 + (2E)-Dodecenoyl-CoA -> FAD + Lauroyl-CoA  (cytosol)

6. Tetradecanoyl-CoA:(acceptor) 2,3-oxidoreductase (rxn02803), EC 1.3.3.6, 1.3.99.3, 1.3.99.13, 1.3.99.-
   FADH2 + (2E)-Tetradecenoyl-CoA -> FAD + Myristoyl-CoA  (cytosol)

7. Hexanoyl-CoA:(acceptor) 2,3-oxidoreductase (rxn03251), EC 1.3.3.6, 1.3.99.2, 1.3.99.3, 1.3.99.13, 1.3.99.-
   FADH2 + (2E)-Hexenoyl-CoA -> FAD + Hexanoyl-CoA  (cytosol)

8. Decanoyl-CoA:(acceptor) 2,3-oxidoreductase (rxn03253), EC 1.3.3.6, 1.3.99.3, 1.3.99.13, 1.3.99.-
   FADH2 + (2E)-Decenoyl-CoA -> FAD + Decanoyl-CoA  (cytosol)

9. primary_alcohol:NAD+ oxidoreductase (rxn05871), EC 1.1.1.1, 1.1.1.71
   NADH + H+ + RCHO -> NAD + 1-Alcohol  (cytosol)

10. Rubredoxin:NAD+ oxidoreductase (rxn06071), EC 1.18.1.1, 1.18.1.4
   NAD + Reduced rubredoxin <-> NADH + H+ + Oxidized rubredoxin  (cytosol)